Organism: Escherichia coli
Category: Metabolic

## Description
Phospholipids are membrane components in E. coli. The major phospholipids of E. coli are phosphatidylethanolamine, phosphatidylglycerol and cardiolipin. All phospholipids contain sn-glycerol-3-phosphate esterified with fatty acids at the sn-1 and sn-2 positions. The reaction starts from a glycerone phosphate (dihydroxyacetone phosphate) produced in glycolysis. The glycerone phosphate is transformed to a sn-glycerol 3-phosphate (glycerol 3 phosphate) by NADPH driven glycerol-3-phosphate dehydrogenase. Sn-glycerol 3-phosphate is transformed to a 1-acyl-sn-glycerol 3-phosphate(1-oleyl-2-lyso-phosphatidate , 1-palmitoylglycerol 3-phosphate , 1-stearoyl-sn-glycerol 3-phosphate). This can be achieve by a sn-glycerol-3-phosphate 1-0-acyltransferase that interacts either with a long-chain acyl-CoA or with an acyl-[acp]. The 1-acyl-sn-glycerol 3-phosphate is transformed into a 1,2-diacyl-sn-glycerol 3-phosphate through a 1-acylglycerol-3-phosphate O-acyltransferase. This compound is then converted into a CPD-diacylglycerol through a CTP (phosphatidate cytididyltransferase. CPD-diacylglycerol can be transformed either to a L-1-phosphatidylserine or a L-1-phosphatidylglycerol-phosphate through a phosphatidylserine synthase or a phosphatidylglycerophosphate synthase respectively. The L-1-phosphatidylserine transforms into L-1-phosphatidylethanolamine through a phosphatidylserine decarboxylase, o the other hand L-1-phosphatidylglycerol-phosphate gets transformed into a L-1-phosphatidyl-glycerol through a phosphatidylglycerophosphatase. These 2 products combines produce a cardiolipin and a ethanolamine. The L-1 phosphatidyl-glycerol can also interact with cardiolipin synthase resulting in a glycerol and a cardiolipin.

## References
PMID 26443744

Pathway: Phospholipid Biosynthesis CL(14:1(9Z)/16:0/18:0/24:1(11Z)) (PW760314)